Cardiolipin Biosynthesis CL(15:0/18:0/18:0/18:3(9Z,12Z,15Z)) (SMP0097942, PW098965)

Organism: Drosophila melanogaster
Category: Metabolic

Summary
Cardiolipin (CL) is an important component of the inner mitochondrial membrane where it constitutes about 20% of the total lipid composition. It is essential for the optimal function of numerous enzymes that are involved in mitochondrial energy metabolism (Wikipedia). Cardiolipin biosynthesis occurs mainly in the mitochondria, but there also exists an alternative synthesis route for CDP-diacylglycerol that takes place in the endoplasmic reticulum. This second route may supplement this pathway. All membrane-localized enzymes are coloured dark green in the image. First, dihydroxyacetone phosphate (or glycerone phosphate) from glycolysis is used by the cytosolic enzyme glycerol-3-phosphate dehydrogenase [NAD(+)] to synthesize sn-glycerol 3-phosphate. Second, the mitochondrial outer membrane enzyme glycerol-3-phosphate acyltransferase esterifies an acyl-group to the sn-1 position of sn-glycerol 3-phosphate to form 1-acyl-sn-glycerol 3-phosphate (lysophosphatidic acid or LPA). Third, the enzyme 1-acyl-sn-glycerol-3-phosphate acyltransferase converts LPA into phosphatidic acid (PA or 1,2-diacyl-sn-glycerol 3-phosphate) by esterifying an acyl-group to the sn-2 position of the glycerol backbone. PA is then transferred to the inner mitochondrial membrane to continue cardiolipin synthesis. Fourth, magnesium-dependent phosphatidate cytidylyltransferase catalyzes the conversion of PA into CDP-diacylglycerol. Fifth, CDP-diacylglycerol--glycerol-3-phosphate 3-phosphatidyltransferase synthesizes phosphatidylglycerophosphate (PGP). Sixth, phosphatidylglycerophosphatase and protein-tyrosine phosphatase dephosphorylates PGP to form phosphatidylglycerol (PG). Last, cardiolipin synthase catalyzes the synthesis of cardiolipin by transferring a phosphatidyl group from a second CDP-diacylglycerol to PG. It requires a divalent metal cation cofactor.

Reactions
1. NADH + Dihydroxyacetone phosphate + Hydrogen Ion => NAD + Glycerol 3-phosphate; enzyme: Glycerol-3-phosphate dehydrogenase [NAD(+)], cytoplasmic (Gpdh)
2. Pentadecanoyl-CoA + Glycerol 3-phosphate => Coenzyme A + LPA(15:0/0:0); enzyme: BcDNA.GH07066 (mino)
3. Stearoyl-CoA + LPA(15:0/0:0) => PA(15:0/18:0) + Coenzyme A; enzyme: 1-acyl-sn-glycerol-3-phosphate acyltransferase (Agpat1)
4. Transport: PA(15:0/18:0) [Mitochondrial Outer Membrane] => PA(15:0/18:0) [Mitochondrial Inner Membrane]
5. PA(15:0/18:0) + Cytidine triphosphate => CDP-DG(15:0/18:0) + Pyrophosphate; enzyme: Phosphatidate cytidylyltransferase (CdsA-RA); EC 2.7.7.41
6. CDP-DG(15:0/18:0) + Glycerol 3-phosphate => Cytidine monophosphate + PGP(15:0/18:0); enzyme: CDP-diacylglycerol--glycerol-3-phosphate 3-phosphatidyltransferase (PL D); EC 2.7.8.5
7. Water + PGP(15:0/18:0) => PG(15:0/18:0) + Phosphate; enzyme: Phosphatidylglycerophosphatase and protein-tyrosine phosphatase 1 (PTPMT1)
8. CDP-DG(18:0/18:3(9Z,12Z,15Z)) + PG(15:0/18:0) => Cytidine monophosphate + CL(15:0/18:0/18:0/18:3(9Z,12Z,15Z)); enzyme: Probable cardiolipin synthase (CMP-forming) (CLS)

Linked pathways
Glycolysis via Dihydroxyacetone phosphate

Proteins
Phosphatidate cytidylyltransferase (CdsA-RA, B6IDT4); BcDNA.GH07066 (mino, Q9Y137); 1-acyl-sn-glycerol-3-phosphate acyltransferase (Agpat1, Q9VYJ4); Glycerol-3-phosphate dehydrogenase [NAD(+)], cytoplasmic (Gpdh, Q9VML0); CDP-diacylglycerol--glycerol-3-phosphate 3-phosphatidyltransferase (PL D, Q9VE36); Phosphatidylglycerophosphatase and protein-tyrosine phosphatase 1 (PTPMT1, Q9VCI6); Probable cardiolipin synthase (CMP-forming) (CLS, Q9VBN4)

Metabolites
CDP-DG(15:0/18:0); CDP-DG(18:0/18:3(9Z,12Z,15Z)); CL(15:0/18:0/18:0/18:3(9Z,12Z,15Z)); Coenzyme A; Cytidine monophosphate; Cytidine triphosphate; Dihydroxyacetone phosphate; Glycerol 3-phosphate; Hydrogen Ion; LPA(15:0/0:0); NAD; NADH; PA(15:0/18:0); PG(15:0/18:0); PGP(15:0/18:0); Pentadecanoyl-CoA; Phosphate; Pyrophosphate; Stearoyl-CoA; Water